74426.49 (emmamglass/PATHGENN): Alanine, aspartate and glutamate metabolism
Organism: Collinsella aerofaciens
15 reactions and 27 genes.
The model file names no subsystems; reactions are grouped by the subsystem or pathway that their identifiers have in BiGG, VMH, KEGG or MetaCyc, so a group may be only a fragment of its pathway.
The model names genes by KEGG entries, such as caer:CSV91_06500. These are probably homologs, not this organism's own genes.

1. L-Alanine:NAD+ oxidoreductase (deaminating) (rxn00278_c), EC 1.4.1.1
   L-Alanine + H2O + NAD ⇌ Pyruvate + NADH + NH3 + H+  (cytosol)
   Genes: caer:CSV91_06500

2. ALT (rxn38029_c), EC 2.6.1.2
   2-Oxoglutarate + L-Alanine ⇌ Pyruvate + L-Glutamate  (cytosol)
   Genes: caer:CSV91_00450

3. Glucosamine--Fructose-6-Phosphate Aminotransferase (Isomerizing) (rxn32371_c), EC 2.6.1.16
   L-Glutamine + D-fructose-6-phosphate ⇌ L-Glutamate + D-Glucosamine phosphate  (cytosol)
   Genes: kbs:EPA93_33175 or rde:RD1_3305 or caer:CSV91_07335

4. GOGAT (rxn27889_c), EC 1.4.1.13
   NADP + 2 L-Glutamate ⇌ NADPH + 2-Oxoglutarate + L-Glutamine + H+  (cytosol)
   Genes: caer:CSV91_09395 or caer:CSV91_04715 or caer:CSV91_07900 or rev:HUE57_11660 or cex:CSE_04160 or pru:PRU_0699 or caer:CSV91_04720 or fnf:BSQ88_05515

5. Glutamate Dehydrogenase 2 (rxn27887_c), EC 1.4.1.3, 1.4.1.4
   H2O + NADP + L-Glutamate ⇌ NADPH + NH3 + 2-Oxoglutarate + H+  (cytosol)
   Genes: caer:CSV91_09395 or caer:CSV91_04715 or caer:CSV91_07900 or rev:HUE57_11660 or cex:CSE_04160 or pru:PRU_0699 or caer:CSV91_04720 or fnf:BSQ88_05515 or caer:CSV91_01955

6. 2-oxoglutarate-glutamate aminotransferase (rxn30355_c), EC 2.6.1.1
   2-Oxoglutarate + L-Aspartate ⇌ L-Glutamate + Oxaloacetate  (cytosol)
   Genes: thq:T2812B_07765 or caer:CSV91_07405

7. Glutamate-Ammonia Ligase (rxn19836_c), EC 6.3.1.2
   ATP + NH3 + L-Glutamate → ADP + Phosphate + L-Glutamine + H+  (cytosol)
   Genes: caer:CSV91_09445 or caer:CSV91_09665

8. GLUN (rxn30680_c), EC 3.5.1.2, 3.5.1.38, 6.3.5.4
   H2O + L-Glutamine → NH3 + L-Glutamate  (cytosol)
   Genes: caer:CSV91_07760 or caer:CSV91_07765 or haxi:HAALTHF_04080n

9. AS (rxn38046_c), EC 6.3.5.4
   H2O + ATP + L-Aspartate + L-Glutamine → PPi + AMP + L-Glutamate + 2 H+ + L-Asparagine  (cytosol)
   Genes: caer:CSV91_05620

10. ASNN (rxn30618_c), EC 3.5.1.1, 3.5.1.38
   L-Asparagine + H2O → NH3 + L-Aspartate  (cytosol)
   Genes: caer:CSV91_09755

11. Aspartate Racemase (rxn00348_c), EC 5.1.1.13
   L-Aspartate ⇌ D-Aspartate  (cytosol)
   Genes: caer:CSV91_01340

12. ARGSS (rxn27717_c), EC 6.3.4.5
   ATP + L-Aspartate + Citrulline → PPi + AMP + 2 H+ + L-Argininosuccinate  (cytosol)
   Genes: caer:CSV91_01695

13. 2-(Nomega-L-arginino)succinate arginine-lyase (fumarate-forming) (rxn27716_c), EC 4.3.2.1
   L-Argininosuccinate ⇌ Fumarate + L-Arginine  (cytosol)
   Genes: caer:CSV91_01700

14. L-ASPARTATE-OXIDASE-RXN (rxn32053_c), EC 1.4.3.16, 1.4.3.2
   H2O + O2 + L-Aspartate → NH3 + H2O2 + Oxaloacetate  (cytosol)
   Genes: caer:CSV91_08450

15. (S)-1-Pyrroline-5-Carboxylate:Nad+ Oxidoreductase (rxn00503_c), EC 1.5.1.12
   1-Pyrroline-5-carboxylate + 2 H2O + NAD → NADH + L-Glutamate + H+  (cytosol)